Monoterpenoid biosynthesis in Prevotella dentalis DSM 3688
Subsystem of 908937.28 (emmamglass/ProbioticsAndWomensHealth), a genome-scale metabolic model of Prevotella dentalis DSM 3688. It holds 3 reactions and 1 gene.
The model file names no subsystems; reactions are grouped by the subsystem or pathway that their identifiers have in BiGG, VMH, KEGG or MetaCyc, so a group may be only a fragment of its pathway.

reaction | equation | compartment | EC | gene rule | PMID
(-)-Limonene,NADPH:oxygen oxidoreductase (6-hydroxylating) | Limonene + NADPH + O2 + H+ => (-)-trans-Carveol + H2O + NADP | cytosol | 1.14.13.48 | ag:AAC25032 | -
Carveol Dehydrogenase | NADP + (-)-trans-Carveol <=> Carvol + NADPH + H+ | cytosol | 1.1.1.243 | ag:AAC25032 | -
(-)-Limonene,NADPH:oxygen oxidoreductase (7-hydroxylating) | NADPH + O2 + H+ + Limonene => Perillyl alcohol + H2O + NADP | cytosol | 1.14.13.49 | ag:AAC25032 | -